Biosynthesis of secondary metabolites - Fusobacterium varium (part 2 of 2)
KEGG pathway fva01110
Organism: Fusobacterium varium (Prokaryotes > Bacteria > Fusobacteriota > Fusobacterium)
Projected from a reference pathway through KEGG orthologs, so not all of it need apply to this organism.

[Further reactions]
- L-Tyrosine <=> 3-(4-Hydroxyphenyl)pyruvate. L-Tyrosine + 2-Oxoglutarate <=> 3-(4-Hydroxyphenyl)pyruvate + L-Glutamate (R00734, EC 2.6.1.1, 2.6.1.57). Catalysed by aspartate aminotransferase: aspC; aromatic-amino-acid transaminase: FV113G1_13880.
- Dimethylallyl diphosphate <=> tRNA containing 6-isopentenyladenosine. Dimethylallyl diphosphate + tRNA adenine <=> Diphosphate + tRNA containing 6-isopentenyladenosine (R01122, EC 2.5.1.75). Catalysed by tRNA dimethylallyltransferase: miaA (FV113G1_28820).
- Dimethylallyl diphosphate <=> 1-Hydroxy-2-methyl-2-butenyl 4-diphosphate. Dimethylallyl diphosphate + 2 Oxidized ferredoxin + H2O <=> 1-Hydroxy-2-methyl-2-butenyl 4-diphosphate + 2 Reduced ferredoxin + 2 H+ (R08210, EC 1.17.7.4). Catalysed by 4-hydroxy-3-methylbut-2-en-1-yl diphosphate reductase: FV113G1_04040.
- Menaquinone <=> Menaquinol. Menaquinone + H+ + NADH <=> Menaquinol + NAD+ (R02964, EC 1.6.5.2). Catalysed by NAD(P)H dehydrogenase (quinone): FV113G1_01850.
- Phylloquinol <=> Phylloquinone. Phylloquinone + NADH + H+ <=> Phylloquinol + NAD+ (R03816, EC 1.6.5.2). Catalysed by NAD(P)H dehydrogenase (quinone): FV113G1_01850.
- L-Histidine <=> Histamine. L-Histidine <=> Histamine + CO2 (R01167, EC 4.1.1.22). Catalysed by histidine decarboxylase: hdc (FV113G1_26110).
- 2-Oxoglutarate <=> Succinyl-CoA. 2 Reduced ferredoxin + Succinyl-CoA + CO2 + 2 H+ <=> 2 Oxidized ferredoxin + 2-Oxoglutarate + CoA (R01197, EC 1.2.7.11, 1.2.7.3). Catalysed by 2-oxoglutarate/2-oxoacid ferredoxin oxidoreductase subunit alpha: FV113G1_27580; 2-oxoglutarate/2-oxoacid ferredoxin oxidoreductase subunit beta: FV113G1_27590; 2-oxoglutarate ferredoxin oxidoreductase subunit delta: FV113G1_27570; 2-oxoglutarate ferredoxin oxidoreductase subunit gamma: FV113G1_27600.
- L-Glutamate <=> 2-Oxoglutarate. 2 L-Glutamate + NADP+ <=> L-Glutamine + 2-Oxoglutarate + NADPH + H+ (R00114, EC 1.4.1.13). Catalysed by glutamate synthase (NADPH) small chain: FV113G1_09890, FV113G1_18060.
- L-Glutamate <=> L-Glutamyl 5-phosphate. ATP + L-Glutamate <=> ADP + L-Glutamyl 5-phosphate (R00239, EC 2.7.2.11). Catalysed by glutamate 5-kinase: proB (FV113G1_09500).
- Protoporphyrin <=> Magnesium protoporphyrin. ATP + Protoporphyrin + Magnesium cation + H2O <=> ADP + Orthophosphate + Magnesium protoporphyrin + 2 H+ (R03877, EC 6.6.1.1). Catalysed by magnesium chelatase subunit D: FV113G1_31810; magnesium chelatase subunit I: FV113G1_31820.
- 3-Phospho-D-glycerate <=> 3-Phospho-D-glyceroyl phosphate. ATP + 3-Phospho-D-glycerate <=> ADP + 3-Phospho-D-glyceroyl phosphate (R01512, EC 2.7.2.3). Catalysed by phosphoglycerate kinase: pgk (FV113G1_01340).
- 3-Phospho-D-glycerate <=> 3-Phosphonooxypyruvate. 3-Phospho-D-glycerate + NAD+ <=> 3-Phosphonooxypyruvate + NADH + H+ (R01513, EC 1.1.1.95). Catalysed by D-3-phosphoglycerate dehydrogenase / 2-oxoglutarate reductase: FV113G1_28190.
- L-Serine <=> Pyruvate. L-Serine <=> Pyruvate + Ammonia (R00220, EC 4.3.1.17, 4.3.1.19). Catalysed by L-serine dehydratase: FV113G1_00120, FV113G1_00810, FV113G1_11680; threonine dehydratase: ilvA (FV113G1_02370), FV113G1_12600, FV113G1_18320.
- L-Cystathionine <=> L-Cysteine. L-Cystathionine + H2O <=> L-Cysteine + Ammonia + 2-Oxobutanoate (R01001, EC 4.4.1.1). Catalysed by cystathionine gamma-lyase / homocysteine desulfhydrase: FV113G1_02250.
- L-Cystathionine <=> L-Homocysteine. L-Cystathionine + H2O <=> L-Homocysteine + Ammonia + Pyruvate (R01286, EC 4.4.1.13). Catalysed by cysteine-S-conjugate beta-lyase: FV113G1_05220, FV113G1_07020, FV113G1_15150, FV113G1_21140, FV113G1_26160, FV113G1_33180.
- L-Homocysteine <=> L-Methionine. 5-Methyltetrahydrofolate + L-Homocysteine <=> Tetrahydrofolate + L-Methionine (R00946, EC 2.1.1.13). Catalysed by 5-methyltetrahydrofolate--homocysteine methyltransferase: FV113G1_25040.
- 2-Oxo-5-methylthiopentanoic acid <=> Homomethionine. 2-Oxo-5-methylthiopentanoic acid + L-Amino acid <=> Homomethionine + 2-Oxo acid (R08622, EC 2.6.1.-). Catalysed by branched-chain amino acid aminotransferase: FV113G1_03760.
- D-Glycerate <=> 2-Phospho-D-glycerate. D-Glycerate + ATP <=> 2-Phospho-D-glycerate + ADP (R08572, EC 2.7.1.165). Catalysed by glycerate 2-kinase: FV113G1_05560.
- 2-Phospho-D-glycerate <=> Phosphoenolpyruvate. 2-Phospho-D-glycerate <=> Phosphoenolpyruvate + H2O (R00658, EC 4.2.1.11). Catalysed by enolase 1/2/3: eno (FV113G1_02390).
- 2-Phospho-D-glycerate <=> 3-Phospho-D-glycerate (R01518, EC 5.4.2.12). Catalysed by 2,3-bisphosphoglycerate-independent phosphoglycerate mutase: gpmI (FV113G1_30420); 2,3-bisphosphoglycerate-independent phosphoglycerate mutase: FV113G1_31150.
- Ammonia <=> L-Glutamine. L-Glutamine + H2O <=> L-Glutamate + Ammonia (R00256, EC 3.5.1.2, 6.3.5.5). Catalysed by glutaminase: glsA (FV113G1_30810); carbamoyl-phosphate synthase large subunit: FV113G1_24510, FV113G1_24580; carbamoyl-phosphate synthase small subunit: FV113G1_24520, FV113G1_24590.
- L-Proline <=> (S)-1-Pyrroline-5-carboxylate. L-Proline + NAD+ <=> (S)-1-Pyrroline-5-carboxylate + NADH + H+ (R01248, EC 1.5.1.2). Catalysed by pyrroline-5-carboxylate reductase: proC (FV113G1_04390).
- L-Proline <=> (S)-1-Pyrroline-5-carboxylate. L-Proline + NADP+ <=> (S)-1-Pyrroline-5-carboxylate + NADPH + H+ (R01251, EC 1.5.1.2). Catalysed by pyrroline-5-carboxylate reductase: proC.
- ATP + Glycerol <=> ADP + sn-Glycerol 3-phosphate (R00847, EC 2.7.1.30). Catalysed by glycerol kinase: glpK (FV113G1_13940).
- Links Triacylglycerol and 1,2-Diacyl-sn-glycerol. Triacylglycerol + H2O <=> 1,2-Diacyl-sn-glycerol + Fatty acid (R02250, EC 3.1.1.3). Catalysed by triacylglycerol lipase: FV113G1_27410.
- CDP-diacylglycerol <=> Phosphatidylserine. CDP-diacylglycerol + L-Serine <=> CMP + Phosphatidylserine (R01800, EC 2.7.8.8). Catalysed by CDP-diacylglycerol---serine O-phosphatidyltransferase: FV113G1_08090.
- Phosphatidylserine <=> Phosphatidylethanolamine. Phosphatidylserine <=> Phosphatidylethanolamine + CO2 (R02055, EC 4.1.1.65). Catalysed by phosphatidylserine decarboxylase: psd (FV113G1_26420).
- Phosphatidate <=> CDP-diacylglycerol. CTP + Phosphatidate <=> Diphosphate + CDP-diacylglycerol (R01799, EC 2.7.7.41). Catalysed by phosphatidate cytidylyltransferase: FV113G1_06430, FV113G1_34230.
- Phosphatidate <=> 1-Acyl-sn-glycerol 3-phosphate. Phosphatidate + CoA <=> 1-Acyl-sn-glycerol 3-phosphate + Acyl-CoA (R02241, EC 2.3.1.51). Catalysed by 1-acyl-sn-glycerol-3-phosphate acyltransferase: plsC (FV113G1_01680).
- 1,2-Diacyl-sn-glycerol <=> Phosphatidate. ATP + 1,2-Diacyl-sn-glycerol <=> ADP + Phosphatidate (R02240, EC 2.7.1.107). Catalysed by diacylglycerol kinase (ATP): dgkA (FV113G1_11820); diacylglycerol kinase (ATP): FV113G1_07360.
- L-Glutamate 5-semialdehyde <=> L-Glutamyl 5-phosphate. L-Glutamate 5-semialdehyde + Orthophosphate + NADP+ <=> L-Glutamyl 5-phosphate + NADPH + H+ (R03313, EC 1.2.1.41). Catalysed by glutamate-5-semialdehyde dehydrogenase: proA (FV113G1_09510).
- sn-Glycerol 3-phosphate <=> Glycerone phosphate. sn-Glycerol 3-phosphate + NAD+ <=> Glycerone phosphate + NADH + H+ (R00842, EC 1.1.1.94). Catalysed by glycerol-3-phosphate dehydrogenase (NAD(P)+): gpsA (FV113G1_27200).
- sn-Glycerol 3-phosphate <=> Glycerone phosphate. sn-Glycerol 3-phosphate + NADP+ <=> Glycerone phosphate + NADPH + H+ (R00844, EC 1.1.1.94). Catalysed by glycerol-3-phosphate dehydrogenase (NAD(P)+): gpsA.
- sn-Glycerol 3-phosphate <=> Glycerone phosphate. sn-Glycerol 3-phosphate + FAD <=> Glycerone phosphate + FADH2 (R00848, EC 1.1.5.3). Catalysed by glycerol-3-phosphate dehydrogenase: lhgO (FV113G1_13950).
- sn-Glycerol 3-phosphate <=> 1-Acyl-sn-glycerol 3-phosphate. Acyl phosphate + sn-Glycerol 3-phosphate <=> 1-Acyl-sn-glycerol 3-phosphate + Orthophosphate (R12241, EC 2.3.1.275). Catalysed by acyl phosphate:glycerol-3-phosphate acyltransferase: plsY (FV113G1_27210).
- D-Ribulose 5-phosphate <=> D-Xylulose 5-phosphate (R01529, EC 5.1.3.1). Catalysed by ribulose-phosphate 3-epimerase: rpe (FV113G1_12460).
- D-Fructose 6-phosphate <=> D-Fructose 1,6-bisphosphate. ATP + D-Fructose 6-phosphate <=> ADP + D-Fructose 1,6-bisphosphate (R00756, EC 2.7.1.11). Catalysed by 6-phosphofructokinase 1: pfkA (FV113G1_07120).
- D-Fructose 1,6-bisphosphate <=> Glycerone phosphate + D-Glyceraldehyde 3-phosphate (R01068, EC 4.1.2.13). Catalysed by fructose-bisphosphate aldolase, class II: fba (FV113G1_02330), FV113G1_04340, FV113G1_22930.
- D-Glyceraldehyde 3-phosphate <=> Glycerone phosphate (R01015, EC 5.3.1.1). Catalysed by triosephosphate isomerase (TIM): tpiA (FV113G1_30430).
- D-Glyceraldehyde 3-phosphate <=> 3-Phospho-D-glyceroyl phosphate. D-Glyceraldehyde 3-phosphate + Orthophosphate + NAD+ <=> 3-Phospho-D-glyceroyl phosphate + NADH + H+ (R01061, EC 1.2.1.12). Catalysed by glyceraldehyde 3-phosphate dehydrogenase (phosphorylating): gapA (FV113G1_01330).
- D-Glyceraldehyde 3-phosphate + D-Fructose 6-phosphate <=> D-Erythrose 4-phosphate + D-Xylulose 5-phosphate. D-Fructose 6-phosphate + D-Glyceraldehyde 3-phosphate <=> D-Erythrose 4-phosphate + D-Xylulose 5-phosphate (R01067, EC 2.2.1.1). Catalysed by transketolase: FV113G1_02530, FV113G1_02540.
- D-Glyceraldehyde 3-phosphate + Sedoheptulose 7-phosphate <=> D-Xylulose 5-phosphate + D-Ribose 5-phosphate. Sedoheptulose 7-phosphate + D-Glyceraldehyde 3-phosphate <=> D-Ribose 5-phosphate + D-Xylulose 5-phosphate (R01641, EC 2.2.1.1). Catalysed by transketolase: FV113G1_02530, FV113G1_02540.
- D-Ribose 5-phosphate <=> 5-Phospho-alpha-D-ribose 1-diphosphate. ATP + D-Ribose 5-phosphate <=> AMP + 5-Phospho-alpha-D-ribose 1-diphosphate (R01049, EC 2.7.6.1). Catalysed by ribose-phosphate pyrophosphokinase: prs (FV113G1_29600).
- D-Ribose 5-phosphate <=> D-Ribulose 5-phosphate (R01056, EC 5.3.1.6). Catalysed by ribose 5-phosphate isomerase B: rpiB (FV113G1_14860).
- D-Fructose 6-phosphate <=> D-Fructose 1,6-bisphosphate. D-Fructose 1,6-bisphosphate + H2O <=> D-Fructose 6-phosphate + Orthophosphate (R00762, EC 3.1.3.11). Catalysed by fructose-1,6-bisphosphatase II: glpX (FV113G1_10480); fructose-1,6-bisphosphatase III: fbp (FV113G1_27730).
- Deacetylcephalosporin C <=> Cephalosporin C. Cephalosporin C + H2O <=> Deacetylcephalosporin C + Acetate (R03062, EC 3.1.1.41). Catalysed by cephalosporin-C deacetylase: FV113G1_02140.
- S-Adenosyl-L-methionine <=> S-Adenosylmethioninamine. S-Adenosyl-L-methionine + H+ <=> S-Adenosylmethioninamine + CO2 (R00178, EC 4.1.1.50). Catalysed by S-adenosylmethionine decarboxylase: FV113G1_35370.
- 2,3,4,5-Tetrahydrodipicolinate <=> N-Acetyl-L-2-amino-6-oxopimelate. 2,3,4,5-Tetrahydrodipicolinate + Acetyl-CoA + H2O <=> N-Acetyl-L-2-amino-6-oxopimelate + CoA (R04364, EC 2.3.1.89). Catalysed by tetrahydrodipicolinate N-acetyltransferase: dapH (FV113G1_08670).
- L-Arginine <=> Agmatine. L-Arginine <=> Agmatine + CO2 (R00566, EC 4.1.1.19). Catalysed by arginine decarboxylase: FV113G1_26130; arginine decarboxylase: speA (FV113G1_14890).
- Prephenate <=> 3-(4-Hydroxyphenyl)pyruvate. Prephenate + NAD+ <=> 3-(4-Hydroxyphenyl)pyruvate + CO2 + NADH + H+ (R01728, EC 1.3.1.12). Catalysed by prephenate dehydrogenase: tyrA (FV113G1_03140).
- (S)-Malate <=> Fumarate. (S)-Malate <=> Fumarate + H2O (R01082, EC 4.2.1.2). Catalysed by fumarate hydratase subunit alpha: FV113G1_13890; fumarate hydratase subunit beta: FV113G1_13900.
- D-Glucose 1-phosphate <=> alpha-D-Glucose 6-phosphate (R00959, EC 5.4.2.2). Catalysed by phosphoglucomutase: FV113G1_10250, FV113G1_24200.
- alpha-D-Glucose 6-phosphate <=> beta-D-Glucose 6-phosphate (R02739, EC 5.3.1.9). Catalysed by glucose-6-phosphate isomerase: pgi (FV113G1_35140).
- alpha-D-Glucose 6-phosphate <=> beta-D-Fructose 6-phosphate (R02740, EC 5.3.1.9). Catalysed by glucose-6-phosphate isomerase: pgi.
- alpha-D-Glucose 6-phosphate <=> D-Fructose 6-phosphate (R13199, EC 5.3.1.9). Catalysed by glucose-6-phosphate isomerase: pgi.
- D-Glucose 1-phosphate <=> D-Glucose 6-phosphate (R08639, EC 5.4.2.2). Catalysed by phosphoglucomutase: FV113G1_10250, FV113G1_24200.
- D-Glucose 6-phosphate <=> D-Glucose. ATP + D-Glucose <=> ADP + D-Glucose 6-phosphate (R00299, EC 2.7.1.2). Catalysed by glucokinase: FV113G1_29550, FV113G1_33290.
- D-Glucose 6-phosphate <=> D-Fructose 6-phosphate (R00771, EC 5.3.1.9). Catalysed by glucose-6-phosphate isomerase: pgi.
- Starch <=> D-Glucose 1-phosphate. Starch + Orthophosphate <=> Amylose + D-Glucose 1-phosphate (R02111, EC 2.4.1.1). Catalysed by glycogen phosphorylase: glgP (FV113G1_07790); 4-alpha-glucanotransferase: malQ (FV113G1_07800).
- L-Threonine <=> Glycine. L-Threonine <=> Glycine + Acetaldehyde (R00751, EC 4.1.2.48). Catalysed by threonine aldolase: FV113G1_06200.
- L-Threonine <=> 2-Oxobutanoate. L-Threonine <=> 2-Oxobutanoate + Ammonia (R00996, EC 4.3.1.19). Catalysed by threonine dehydratase: ilvA, FV113G1_12600, FV113G1_18320.
- Penicillin <=> Penicilloic acid. Penicillin + H2O <=> Penicilloic acid (R06363, EC 3.5.2.6). Catalysed by beta-lactamase class A: FV113G1_01750, FV113G1_05930.
- Aminofructose 6-phosphate <=> Iminoerythrose 4-phosphate. Aminofructose 6-phosphate + D-Ribose 5-phosphate <=> Iminoerythrose 4-phosphate + Sedoheptulose 7-phosphate (R06590, EC 2.2.1.1). Catalysed by transketolase: FV113G1_02530, FV113G1_02540.
- AMP <=> ADP. ATP + AMP <=> 2 ADP (R00127, EC 2.7.4.3). Catalysed by adenylate kinase: adk (FV113G1_34410).
- IMP <=> 1-(5'-Phosphoribosyl)-5-formamido-4-imidazolecarboxamide. IMP + H2O <=> 1-(5'-Phosphoribosyl)-5-formamido-4-imidazolecarboxamide (R01127, EC 3.5.4.10). Catalysed by phosphoribosylaminoimidazolecarboxamide formyltransferase / IMP cyclohydrolase: purH (FV113G1_17600).
- IMP <=> Xanthosine 5'-phosphate. IMP + NAD+ + H2O <=> Xanthosine 5'-phosphate + NADH + H+ (R01130, EC 1.1.1.205). Catalysed by IMP dehydrogenase: guaB (FV113G1_32610).
- Xanthosine 5'-phosphate <=> Xanthine. Xanthosine 5'-phosphate + Diphosphate <=> Xanthine + 5-Phospho-alpha-D-ribose 1-diphosphate (R02142, EC 2.4.2.22, 2.4.2.8). Catalysed by hypoxanthine phosphoribosyltransferase: hpt (FV113G1_12490); xanthine phosphoribosyltransferase: xpt (FV113G1_15010).
- Xanthosine 5'-phosphate <=> Xanthosine. Xanthosine 5'-phosphate + H2O <=> Xanthosine + Orthophosphate (R02719, EC 3.1.3.5). Catalysed by 5'-nucleotidase / UDP-sugar diphosphatase: FV113G1_04440.
- Xanthosine <=> Xanthine. Xanthosine + Orthophosphate <=> Xanthine + alpha-D-Ribose 1-phosphate (R02297, EC 2.4.2.1). Catalysed by purine-nucleoside phosphorylase: deoD (FV113G1_32880).
- L-Asparagine <=> L-Aspartate. ATP + L-Aspartate + Ammonia <=> AMP + Diphosphate + L-Asparagine (R00483, EC 6.3.1.1). Catalysed by aspartate--ammonia ligase: asnA (FV113G1_16560).
- L-Asparagine <=> L-Aspartate. L-Asparagine + H2O <=> L-Aspartate + Ammonia (R00485, EC 3.5.1.1). Catalysed by L-asparaginase: ansA (FV113G1_18690).
- 5-Phosphoribosylamine <=> 5-Phospho-alpha-D-ribose 1-diphosphate. 5-Phosphoribosylamine + Diphosphate + L-Glutamate <=> L-Glutamine + 5-Phospho-alpha-D-ribose 1-diphosphate + H2O (R01072, EC 2.4.2.14). Catalysed by amidophosphoribosyltransferase: purF (FV113G1_17630).
- L-Leucine <=> 4-Methyl-2-oxopentanoate. L-Leucine + 2-Oxoglutarate <=> 4-Methyl-2-oxopentanoate + L-Glutamate (R01090, EC 2.6.1.42). Catalysed by branched-chain amino acid aminotransferase: FV113G1_03760.
- Butanoyl-CoA <=> Crotonoyl-CoA. Butanoyl-CoA + FAD <=> FADH2 + Crotonoyl-CoA (R01175, EC 1.3.8.1). Catalysed by butyryl-CoA dehydrogenase: FV113G1_26840.
- alpha-D-Glucose <=> beta-D-Glucose (R01602, EC 5.1.3.3). Catalysed by aldose 1-epimerase: mro (FV113G1_08440).
- beta-D-Glucose <=> beta-D-Glucose 6-phosphate. ATP + beta-D-Glucose <=> ADP + beta-D-Glucose 6-phosphate (R01600, EC 2.7.1.2). Catalysed by glucokinase: FV113G1_29550, FV113G1_33290.
- Apo-[acyl-carrier protein] <=> Acyl-carrier protein. CoA + Apo-[acyl-carrier protein] <=> Adenosine 3',5'-bisphosphate + Acyl-carrier protein (R01625, EC 2.7.8.7). Catalysed by holo-[acyl-carrier protein] synthase: FV113G1_29670.
- alpha-D-Glucose <=> alpha-D-Glucose 6-phosphate. ATP + alpha-D-Glucose <=> ADP + alpha-D-Glucose 6-phosphate (R01786, EC 2.7.1.2). Catalysed by glucokinase: FV113G1_29550, FV113G1_33290.
- (S)-3-Hydroxybutanoyl-CoA <=> Crotonoyl-CoA. (S)-3-Hydroxybutanoyl-CoA <=> Crotonoyl-CoA + H2O (R03026, EC 4.2.1.150). Catalysed by short-chain-enoyl-CoA hydratase: FV113G1_11860.
- (S)-2-Methylbutanoyl-CoA <=> 2-Methylbut-2-enoyl-CoA. (S)-2-Methylbutanoyl-CoA + Acceptor <=> 2-Methylbut-2-enoyl-CoA + Reduced acceptor (R03172, EC 1.3.8.1). Catalysed by butyryl-CoA dehydrogenase: FV113G1_26840.
- 5-Phosphoribosylamine <=> 5'-Phosphoribosylglycinamide. ATP + 5-Phosphoribosylamine + Glycine <=> ADP + Orthophosphate + 5'-Phosphoribosylglycinamide (R04144, EC 6.3.4.13). Catalysed by phosphoribosylamine---glycine ligase: purD (FV113G1_17590).
- 5'-Phosphoribosylglycinamide <=> 5'-Phosphoribosyl-N-formylglycinamide. 10-Formyltetrahydrofolate + 5'-Phosphoribosylglycinamide <=> Tetrahydrofolate + 5'-Phosphoribosyl-N-formylglycinamide (R04325, EC 2.1.2.2). Catalysed by phosphoribosylglycinamide formyltransferase 1: purN (FV113G1_17610).
- 5'-Phosphoribosyl-N-formylglycinamide <=> 2-(Formamido)-N1-(5'-phosphoribosyl)acetamidine. ATP + 5'-Phosphoribosyl-N-formylglycinamide + L-Glutamine + H2O <=> ADP + Orthophosphate + 2-(Formamido)-N1-(5'-phosphoribosyl)acetamidine + L-Glutamate (R04463, EC 6.3.5.3). Catalysed by phosphoribosylformylglycinamidine synthase: purL (FV113G1_17660).
- 2-(Formamido)-N1-(5'-phosphoribosyl)acetamidine <=> Aminoimidazole ribotide. ATP + 2-(Formamido)-N1-(5'-phosphoribosyl)acetamidine <=> ADP + Orthophosphate + Aminoimidazole ribotide (R04208, EC 6.3.3.1). Catalysed by phosphoribosylformylglycinamidine cyclo-ligase: purM (FV113G1_17620).
- 5-Carboxyamino-1-(5-phospho-D-ribosyl)imidazole <=> 1-(5-Phospho-D-ribosyl)-5-amino-4-imidazolecarboxylate (R07405, EC 5.4.99.18). Catalysed by 5-(carboxyamino)imidazole ribonucleotide mutase: purE (FV113G1_17650).
- 1-(5-Phospho-D-ribosyl)-5-amino-4-imidazolecarboxylate <=> 1-(5'-Phosphoribosyl)-5-amino-4-(N-succinocarboxamide)-imidazole. ATP + 1-(5-Phospho-D-ribosyl)-5-amino-4-imidazolecarboxylate + L-Aspartate <=> ADP + Orthophosphate + 1-(5'-Phosphoribosyl)-5-amino-4-(N-succinocarboxamide)-imidazole (R04591, EC 6.3.2.6). Catalysed by phosphoribosylaminoimidazole-succinocarboxamide synthase: purC (FV113G1_11900), purC (FV113G1_17640).
- 1-(5'-Phosphoribosyl)-5-amino-4-(N-succinocarboxamide)-imidazole <=> 1-(5'-Phosphoribosyl)-5-amino-4-imidazolecarboxamide. 1-(5'-Phosphoribosyl)-5-amino-4-(N-succinocarboxamide)-imidazole <=> Fumarate + 1-(5'-Phosphoribosyl)-5-amino-4-imidazolecarboxamide (R04559, EC 4.3.2.2). Catalysed by adenylosuccinate lyase: purB (FV113G1_34050).
- 1-(5'-Phosphoribosyl)-5-amino-4-imidazolecarboxamide <=> 1-(5'-Phosphoribosyl)-5-formamido-4-imidazolecarboxamide. 10-Formyltetrahydrofolate + 1-(5'-Phosphoribosyl)-5-amino-4-imidazolecarboxamide <=> Tetrahydrofolate + 1-(5'-Phosphoribosyl)-5-formamido-4-imidazolecarboxamide (R04560, EC 2.1.2.3). Catalysed by phosphoribosylaminoimidazolecarboxamide formyltransferase / IMP cyclohydrolase: purH.
- N6-Acetyl-LL-2,6-diaminoheptanedioate <=> N-Acetyl-L-2-amino-6-oxopimelate. N6-Acetyl-LL-2,6-diaminoheptanedioate + 2-Oxoglutarate <=> N-Acetyl-L-2-amino-6-oxopimelate + L-Glutamate (R04467, EC 2.6.1.-). Catalysed by aminotransferase: FV113G1_08660.
- Links Sinigrin and Sinigrin-6-phosphate. Sinigrin + Protein N(pi)-phospho-L-histidine <=> Sinigrin-6-phosphate + Protein histidine (R13791, EC 2.7.1.-). Catalysed by beta-glucoside PTS system EIICBA component: FV113G1_31170.
- UDP-glucose <=> D-Glucose 1-phosphate. UTP + D-Glucose 1-phosphate <=> Diphosphate + UDP-glucose (R00289, EC 2.7.7.9). Catalysed by UTP--glucose-1-phosphate uridylyltransferase: gtaB (FV113G1_24450).
- D-Fructose <=> D-Fructose 6-phosphate. ATP + D-Fructose <=> ADP + D-Fructose 6-phosphate (R00760, EC 2.7.1.4). Catalysed by fructokinase: FV113G1_03150.
- Sinigrin-6-phosphate + H2O <=> Allyl isothiocyanate + Sulfate + D-Glucose 6-phosphate (R13792, EC 3.2.1.86). Catalysed by 6-phospho-beta-glucosidase: FV113G1_31180.

[Other genes on the map]
- ppdK (FV113G1_27720): pyruvate phosphate dikinase [K01006; EC 2.7.9.1]
- plsX (FV113G1_30320): phosphate acyltransferase [K03621; EC 2.3.1.274]

[Modules complete in this genome]
- Phenylalanine biosynthesis, chorismate => phenylpyruvate => phenylalanine (M00024)
- Threonine biosynthesis, aspartate => homoserine => threonine (M00018)
- dTDP-L-Rha biosynthesis, Glc-1P => dTDP-L-Rha (M00793)

[Related pathways]
- Glycolysis / Gluconeogenesis; Citrate cycle (TCA cycle); Pentose phosphate pathway; Ascorbate and aldarate metabolism; Ubiquinone and other terpenoid-quinone biosynthesis; Arginine biosynthesis; Purine metabolism; Alanine, aspartate and glutamate metabolism; Glycine, serine and threonine metabolism; Monobactam biosynthesis; Cysteine and methionine metabolism; Valine, leucine and isoleucine degradation; Valine, leucine and isoleucine biosynthesis; Lysine biosynthesis; Penicillin and cephalosporin biosynthesis; Carbapenem biosynthesis; Histidine metabolism; Tryptophan metabolism; Phenylalanine, tyrosine and tryptophan biosynthesis; Novobiocin biosynthesis; Phosphonate and phosphinate metabolism; Cyanoamino acid metabolism; Starch and sucrose metabolism; Streptomycin biosynthesis; Polyketide sugar unit biosynthesis; Acarbose and validamycin biosynthesis; Glycerophospholipid metabolism; Glyoxylate and dicarboxylate metabolism; Butanoate metabolism; Riboflavin metabolism; Pantothenate and CoA biosynthesis; Porphyrin metabolism; Terpenoid backbone biosynthesis; Biosynthesis of vancomycin group antibiotics
